One subsystem of AGORA2 Obesumbacterium proteus ATCC 12841, a genome-scale metabolic model of Obesumbacterium proteus ATCC 12841, version 2.01: 68 reactions and 49 genes.
Reactions are grouped by the subsystem they have in other AGORA2 strains.

1. 2,3-Cyclic UMP 3-nucleotidohydrolase, EC 3.1.4.16
   2,3-cyclic UMP(1-) + H2O -> 3-UMP(2-) + H+  (cytoplasm)
   Genes: M993_RS10095

2. 2,3-Cyclic CMP 3-nucleotidohydrolase, EC 3.1.4.16
   2,3-Cyclic CMP + H2O -> 3-cmp + H+  (cytoplasm)
   Genes: M993_RS10095

3. 2,3-Cyclic AMP 3-nucleotidohydrolase, EC 3.1.4.16
   2,3-Cyclic AMP + H2O -> 3-AMP(2-) + H+  (cytoplasm)
   Genes: M993_RS10095

4. 2,3-Cyclic GMP 3-nucleotidohydrolase, EC 3.1.4.16
   2,3-Cyclic GMP + H2O -> 3-GMP + H+  (cytoplasm)
   Genes: M993_RS10095

5. Adenylate Kinase, EC 2.7.4.3
   AMP + ATP <-> 2 ADP  (cytoplasm)
   Genes: M993_RS20165

6. Adenylate Cyclase, EC 4.6.1.1
   ATP -> 3,5-cyclic AMP(1-) + Diphosphate  (cytoplasm)
   Genes: M993_RS06715 or M993_RS12715 or M993_RS09295 or M993_RS09295 or M993_RS06715 or M993_RS12715

7. ADPribose Diphosphatase, EC 3.6.1.13
   ADPribose + H2O -> AMP + 2 H+ + alpha-D-Ribose 5-phosphate  (cytoplasm)
   Genes: M993_RS12150

8. Ap4A hydrolase, EC 3.6.1.41
   P(1),P(4)-bis(5-adenosyl) tetraphosphate(4-) + H2O -> 2 ADP + 2 H+  (cytoplasm)
   Genes: M993_RS03845

9. 3, 5-Bisphosphate Nucleotidase, EC 3.1.3.7, 3.1.3.97
   H2O + adenosine 3,5-bismonophosphate(4-) -> AMP + phosphate  (cytoplasm)
   Genes: M993_RS10090

10. ATPcytidine 5-Phosphotransferase, EC 2.7.1.213, 2.7.1.48
   ATP + Cytidine -> ADP + CMP + H+  (cytoplasm)
   Genes: M993_RS16465

11. cytidine kinase (GTP), EC 2.7.1.213, 2.7.1.48
   Cytidine + GTP -> CMP + GDP + H+  (cytoplasm)
   Genes: M993_RS16465

12. Cytidylate Kinase (CMP), EC 2.7.4.14, 2.7.4.25
   ATP + CMP <-> ADP + CDP  (cytoplasm)
   Genes: M993_RS21765

13. Nucleoside-Diphosphate Kinase (ATP:CDP), EC 2.7.4.6
   ATP + CDP <-> ADP + CTP  (cytoplasm)
   Genes: M993_RS08130

14. dCTP deaminase, EC 3.5.4.13
   CTP + H2O + H+ -> Ammonium + UTP  (cytoplasm)
   Genes: M993_RS16470

15. CTP Synthase (NH3), EC 6.3.4.2
   ATP + Ammonium + UTP -> ADP + CTP + 2 H+ + phosphate  (cytoplasm)
   Genes: M993_RS07520

16. ribonucleoside-triphosphate reductase (CTP), EC 1.17.4.2
   CTP + Reduced thioredoxin -> dCTP + H2O + Oxidized thioredoxin  (cytoplasm)
   Genes: M993_RS09720

17. dCTP deaminase, EC 3.5.4.13
   dCTP + H2O + H+ -> dUTP + Ammonium  (cytoplasm)
   Genes: M993_RS16470

18. Nucleoside-Diphosphate Kinase (ATP:dUDP), EC 2.7.4.6
   ATP + dUDP <-> ADP + dUTP  (cytoplasm)
   Genes: M993_RS08130

19. Nucleoside-Diphosphate Kinase (ATP:dCDP), EC 2.7.4.6
   ATP + dCDP <-> ADP + dCTP  (cytoplasm)
   Genes: M993_RS08130

20. UTPcytidine 5-phosphotransferase, EC 2.7.1.48
   Cytidine + UTP -> CMP + H+ + UDP  (cytoplasm)
   Genes: M993_RS16465

21. Nucleoside-Diphosphate Kinase (ATP:UDP), EC 2.7.4.6
   ATP + UDP <-> ADP + UTP  (cytoplasm)
   Genes: M993_RS08130

22. ribonucleoside-triphosphate reductase (UTP), EC 1.17.4.2
   Reduced thioredoxin + UTP -> dUTP + H2O + Oxidized thioredoxin  (cytoplasm)
   Genes: M993_RS09720

23. Ribonucleoside-Diphosphate Reductase (CDP), EC 1.17.4.1
   CDP + Reduced thioredoxin -> dCDP + H2O + Oxidized thioredoxin  (cytoplasm)
   Genes: M993_RS16150 or M993_RS16155

24. Cytidylate Kinase (dCMP), EC 2.7.4.13, 2.7.4.14, 2.7.4.25
   ATP + dCMP <-> ADP + dCDP  (cytoplasm)
   Genes: M993_RS21765

25. Deoxyguanylate Kinase (dGMP:ATP), EC 2.7.4.12, 2.7.4.13, 2.7.4.8
   ATP + dGMP <-> ADP + dGDP  (cytoplasm)
   Genes: M993_RS09795 or M993_RS13375

26. Nucleoside-Diphosphate Kinase (ATP:dGDP), EC 2.7.4.6
   ATP + dGDP <-> ADP + dGTP  (cytoplasm)
   Genes: M993_RS08130

27. Nucleoside triphosphate tripolyhydrolase, EC 3.1.5.1
   dGTP + H2O -> Deoxyguanosine + triphosphate(5-)  (cytoplasm)
   Genes: M993_RS07985

28. adenylate kinase (Inorganic triphosphate), EC 2.7.4.3
   AMP + triphosphate(5-) <-> ADP + Diphosphate  (cytoplasm)
   Genes: M993_RS20165

29. Deoxyuridine Kinase (ATP:Deoxyuridine), EC 2.7.1.145, 2.7.1.21
   ATP + Deoxyuridine -> ADP + dUMP + H+  (cytoplasm)
   Genes: M993_RS16550

30. Thymidylate Synthase, EC 2.1.1.45
   dUMP + 5,10-Methylenetetrahydrofolate -> 7,8-Dihydrofolate + dTMP  (cytoplasm)
   Genes: M993_RS03255

31. DTMP Kinase, EC 2.7.4.12, 2.7.4.13, 2.7.4.9
   ATP + dTMP -> ADP + dTDP  (cytoplasm)
   Genes: M993_RS19140

32. Nucleoside-Diphosphate Kinase (ATP:dTDP), EC 2.7.4.6
   ATP + dTDP <-> ADP + dTTP  (cytoplasm)
   Genes: M993_RS08130

33. Deoxyuridine Phosphorylase, EC 2.4.2.1, 2.4.2.2, 2.4.2.3, 2.4.2.4
   Deoxyuridine + phosphate <-> 2-Deoxy-D-ribose 1-phosphate + uracil  (cytoplasm)
   Genes: M993_RS11200 or M993_RS18470 or M993_RS09025

34. GMP Synthase, EC 6.3.5.2
   ATP + L-glutamine + H2O + Xanthosine 5-phosphate -> AMP + L-glutamate + GMP + 2 H+ + Diphosphate  (cytoplasm)
   Genes: M993_RS08055

35. Guanylate Kinase (GMP:ATP), EC 2.7.4.8
   ATP + GMP <-> ADP + GDP  (cytoplasm)
   Genes: M993_RS13375 or M993_RS09795

36. guanylate kinase (GMPdATP), EC 2.7.4.8
   dATP + GMP <-> dADP + GDP  (cytoplasm)
   Genes: M993_RS09795 or M993_RS13375

37. Nucleoside-Diphosphate Kinase (ATP:dADP), EC 2.7.4.6
   ATP + dADP <-> ADP + dATP  (cytoplasm)
   Genes: M993_RS08130

38. ATP:AMP Phosphotransferase Ec:2.7.4.11
   ATP + dAMP(2-) <-> ADP + dADP  (cytoplasm)
   Genes: M993_RS20165

39. GMP Reductase, EC 1.7.1.7
   GMP + 2 H+ + NADPH -> IMP + NADP+ + Ammonium  (cytoplasm)
   Genes: M993_RS03575

40. Adenylosuccinate Synthase, EC 6.3.4.4
   L-aspartate + GTP + IMP -> N6-(1,2-Dicarboxyethyl)-AMP + GDP + 2 H+ + phosphate  (cytoplasm)
   Genes: M993_RS10185

41. 5-Nucleotidase (GMP), EC 3.1.3.5
   GMP + H2O -> Guanosine + phosphate  (cytoplasm)
   Genes: M993_RS20190

42. Guanosine ribohydrolase, EC 3.2.2.1
   Guanosine + H2O -> Guanine + D-ribose  (cytoplasm)
   Genes: M993_RS19900 or M993_RS19905 or M993_RS01940 or M993_RS18025

43. guanosine kinase, EC 2.7.1.73
   ATP + Guanosine -> ADP + GMP + H+  (cytoplasm)
   Genes: M993_RS20175

44. guanosine-5-triphosphate,3-diphosphate diphosphatase, EC 3.6.1.40
   Guanosine 3-diphosphate 5-triphosphate + H2O -> H+ + phosphate + Guanosine 3,5-bis(diphosphate)  (cytoplasm)
   Genes: M993_RS12840

45. guanosine-3,5-bis(diphosphate) 3-diphosphatase, EC 3.1.7.2
   H2O + Guanosine 3,5-bis(diphosphate) -> GDP + Diphosphate  (cytoplasm)
   Genes: M993_RS13365

46. Inosine hydrolase, EC 3.2.2.8
   H2O + Inosine -> Hypoxanthine + D-ribose  (cytoplasm)
   Genes: M993_RS19900 or M993_RS18025 or M993_RS19905 or M993_RS01940

47. hypoxanthine dehydrogenase, EC 1.17.1.4
   H2O + Hypoxanthine + NAD+ -> H+ + NADH + Xanthine  (cytoplasm)
   Genes: M993_RS21815 or M993_RS03895 or M993_RS03900 or M993_RS21810 or M993_RS03905

48. Purine-Nucleoside Phosphorylase (Xanthosine), EC 2.4.2.-, 2.4.2.1
   phosphate + xanthosine <-> alpha-D-Ribose 1-phosphate + Xanthine  (cytoplasm)
   Genes: M993_RS11200 or M993_RS18470 or M993_RS09025 or M993_RS20320

49. Purine-Nucleoside Phosphorylase (Adenosine), EC 2.4.2.1
   Adenosine + phosphate <-> Adenine + alpha-D-Ribose 1-phosphate  (cytoplasm)
   Genes: M993_RS11200 or M993_RS18470 or M993_RS09025 or M993_RS20320

50. adenine deaminase, EC 3.5.4.2
   Adenine + H2O + H+ -> Hypoxanthine + Ammonium  (cytoplasm)
   Genes: M993_RS13130

51. Nucleoside-Diphosphate Kinase (ATP:GDP), EC 2.7.4.6
   ATP + GDP <-> ADP + GTP  (cytoplasm)
   Genes: M993_RS08130

52. 5-Nucleotidase (XMP), EC 3.1.3.5
   H2O + Xanthosine 5-phosphate -> phosphate + xanthosine  (cytoplasm)
   Genes: M993_RS20190

53. Xanthosine hydrolase, EC 3.2.2.8
   H2O + xanthosine -> D-ribose + Xanthine  (cytoplasm)
   Genes: M993_RS19900 or M993_RS01940 or M993_RS19905 or M993_RS18025

54. 5-Nucleotidase (dAMP), EC 3.1.3.5, 3.1.3.89
   dAMP(2-) + H2O -> 2-deoxyadenosine + phosphate  (cytoplasm)
   Genes: M993_RS20190

55. Deoxyadenosine Deaminase, EC 3.5.4.4
   2-deoxyadenosine + H2O + H+ -> Deoxyinosine + Ammonium  (cytoplasm)
   Genes: M993_RS04665 or M993_RS17635 or M993_RS01935

56. 5-Nucleotidase (AMP), EC 3.1.3.5
   AMP + H2O -> Adenosine + phosphate  (cytoplasm)
   Genes: M993_RS20190

57. 5-Nucleotidase (dGMP), EC 3.1.3.5, 3.1.3.89
   dGMP + H2O -> Deoxyguanosine + phosphate  (cytoplasm)
   Genes: M993_RS20190

58. Ribonucleoside-Diphosphate Reductase (ADP), EC 1.17.4.1
   ADP + Reduced thioredoxin -> dADP + H2O + Oxidized thioredoxin  (cytoplasm)
   Genes: M993_RS16150 or M993_RS16155

59. Ribonucleoside-Diphosphate Reductase (GDP), EC 1.17.4.1
   GDP + Reduced thioredoxin -> dGDP + H2O + Oxidized thioredoxin  (cytoplasm)
   Genes: M993_RS16150 or M993_RS16155

60. Ribonucleoside-Diphosphate Reductase (UDP), EC 1.17.4.1
   Reduced thioredoxin + UDP -> dUDP + H2O + Oxidized thioredoxin  (cytoplasm)
   Genes: M993_RS16150 or M993_RS16155

61. ribonucleoside-triphosphate reductase (ATP), EC 1.17.4.2
   ATP + Reduced thioredoxin -> dATP + H2O + Oxidized thioredoxin  (cytoplasm)
   Genes: M993_RS09720

62. ribonucleoside-triphosphate reductase (GTP), EC 1.17.4.2
   GTP + Reduced thioredoxin -> dGTP + H2O + Oxidized thioredoxin  (cytoplasm)
   Genes: M993_RS09720

63. Sulfate Adenylyltransferase, EC 2.7.7.4
   ATP + H+ + sulfate -> 5-adenylyl sulfate(2-) + Diphosphate  (cytoplasm)
   Genes: M993_RS03285 or M993_RS03280

64. Adenylyl-Sulfate Kinase, EC 2.7.1.25
   5-adenylyl sulfate(2-) + ATP -> ADP + H+ + Phosphoadenosine phosphosulfate  (cytoplasm)
   Genes: M993_RS03275

65. Thymidine Kinase (ATP:Thymidine), EC 2.7.1.145, 2.7.1.21
   ATP + Thymidine -> ADP + dTMP + H+  (cytoplasm)
   Genes: M993_RS16550

66. uridylate kinase (UMP), EC 2.7.4.22
   ATP + UMP -> ADP + UDP  (cytoplasm)

67. ITPcytidine 5-phosphotransferase, EC 2.7.4.14
   Cytidine + ITP(3-) -> CMP + H+ + IDP(3-)  (cytoplasm)
   Genes: M993_RS21765

68. Nucleoside-Diphosphate Kinase (ATP:IDP), EC 2.7.4.6
   ATP + IDP(3-) <-> ADP + ITP(3-)  (cytoplasm)
   Genes: M993_RS08130

Subsystem: Nucleotide interconversion